Methionine Metabolism in an organism or community that the file does not name
Subsystem of Caulobacter_AP07_pacbio.gbk_genome_proteins_newids (pranjan77/syncom_tests), a genome-scale metabolic model of an organism or community that the file does not name. It holds 11 reactions and 5 genes.
The model file names no subsystems; reactions are grouped by the subsystem or pathway that their identifiers have in BiGG, VMH, KEGG or MetaCyc, so a group may be only a fragment of its pathway.

- 2,3-diketo-5-methylthio-1-phosphopentane <-> 2-Hydroxy-3-keto-5-methylthiopentenyl-1-phosphate in the cytosol. 2;3-diketo-5-methylthiopentyl-1-phosphate enolase (EC 3.1.3.77, 5.3.2.5), no gene assigned. Rhea 18769, 18770; KEGG R07393; MetaNetX MNXR125982.
- H2O + 2-Hydroxy-3-keto-5-methylthiopentenyl-1-phosphate <-> 1,2-Dihydroxy-5-(methylthio)pent-1-en-3-one + Phosphate in the cytosol. 2-hydroxy-3-keto-5-methylthiopentenyl-1-phosphate phosphatase (EC 3.1.3.77, 3.1.3.87), no gene assigned. Rhea 14481, 14482; KEGG R07394; MetaNetX MNXR94815.
- O Acetyl L homoserine + Methanethiol -> Acetate + H+ + L-Methionine in the cytosol. O acetylhomoserine  thiol  lyase (EC 2.5.1.49), no gene assigned. Rhea 10048, 10049; KEGG R00651; MetaNetX MNXR95634.
- O Acetyl L homoserine + L-Cysteine <-> Acetate + L-Cystathionine + H+ in the cytosol. Metb1 (rev) (EC 2.5.1.48), no gene assigned. Rhea 30931, 30932; KEGG R03217; MetaNetX MNXR95637.
- L-Homocysteine + 5 Methyltetrahydropteroyltri L glutamate C25H36N8O12 <-> Tetrahydropteroyltri L glutamate C24H34N8O12 + L-Methionine in the cytosol. MS_1, encoded by Caulobacter_AP07_pacbio_PROKKA_01948.
- O Acetyl L homoserine + Hydrogen sulfide -> Acetate + H+ + L-Homocysteine in the cytosol. O acetylhomoserine  thiol  lyase (EC 2.5.1.49), no gene assigned. Rhea 27822, 27823; KEGG R01287; MetaNetX MNXR95631.
- S-Adenosyl-L-homocysteine + H2O <-> Adenosine + L-Homocysteine in the cytosol. Adenosylhomocysteinase (EC 3.3.1.1), encoded by Caulobacter_AP07_pacbio_PROKKA_04196. Rhea 21708, 21709; KEGG R00192; MetaNetX MNXR95492.
- L-Homocysteine + 5 Methyltetrahydropteroyltri L glutamate C25H36N8O12 -> Tetrahydropteroyltri L glutamate C24H34N8O12 + L-Methionine in the cytosol. 5 methyltetrahydropteroyltriglutamate homocysteine S methyltransferase (EC 2.1.1.14), encoded by Caulobacter_AP07_pacbio_PROKKA_01549. Rhea 21196, 21197; KEGG R04405; MetaNetX MNXR101555.
- Hydrogen sulfide + O-Succinyl-L-homoserine <-> H+ + L-Homocysteine + Succinate in the cytosol. O-succinylhomoserine lyase (H2S) (EC 2.5.1.-, 2.5.1.48), encoded by Caulobacter_AP07_pacbio_PROKKA_00536. Rhea 27826, 27827; KEGG R01288; MetaNetX MNXR104382.
- S-Adenosyl-L-methionine + Cytosine <-> 5-Methylcytosine + S-Adenosyl-L-homocysteine + H+ in the cytosol. Cytosine 5 methyltransferase (EC 2.1.1.37), encoded by Caulobacter_AP07_pacbio_PROKKA_04224. MetaNetX MNXR97062.
- L-Cysteine + O-Succinyl-L-homoserine -> L-Cystathionine + H+ + Succinate in the cytosol. O-succinylhomoserine lyase (L-cysteine) (EC 2.5.1.48), no gene assigned. Rhea 20397, 20398; KEGG R03260; MetaNetX MNXR104380.